Reactions with no subsystem in Bacteroides stercoris ATCC 43183 (part 2 of 2)
Subsystem of . (ModelSEED/MicrobiomeNotebooks), a genome-scale metabolic model of Bacteroides stercoris ATCC 43183. It holds 258 reactions and 219 genes.

126. 3-hydroxyacyl-[acyl-carrier-protein] dehydratase (n-C12:1) (rxn07976_c0), EC 4.2.1.61
   (R)-3-hydroxy-cis-dodec-5-enoyl-[acyl-carrier protein] ⇌ H2O + trans-3-cis-5-dodecenoyl-[acyl-carrier protein]  (cytosol)
   Genes: PGJOII_06710

127. murein D,D-carboxypeptidase (murein5p4p) (periplasm) (rxn08893_c0), EC 3.4.16.4
   H2O + two linked disacharide pentapeptide and tetrapeptide murein units (uncrosslinked, middle of chain) ⇌ D-Alanine + two linked disacharide tetrapeptide murein units (uncrosslinked, middle of chain)  (cytosol)
   Genes: PGJOII_03435

128. UDP-N-acetylmuramoyl-L-alanyl-D-gamma-glutamyl-meso-2,6-diaminopimelate-D-alanine L,D-carboxypeptidase (rxn09359_c0)
   H2O + UDP-N-acetylmuramoyl-L-alanyl-D-gamma-glutamyl-meso-2,6-diaminopimelate-D-alanine ⇌ D-Alanine + UDP-N-acetylmuramoyl-L-alanyl-D-gamma-glutamyl-meso-2-6-diaminopimelate  (cytosol)
   Genes: PGJOII_02195

129. murein D,D-carboxypeptidase (murein5px4p) (periplasm) (rxn08890_c0), EC 3.4.16.4
   H2O + two disacharide linked murein units, pentapeptide crosslinked tetrapeptide (A2pm->D-ala) (middle of chain) ⇌ D-Alanine + two disacharide linked murein units, tetrapeptide corsslinked tetrapeptide (A2pm->D-ala) (middle of chain)  (cytosol)
   Genes: PGJOII_03435

130. murein D,D-endopeptidase (murein4px4p) (periplasm) (rxn08895_c0)
   H2O + two disacharide linked murein units, tetrapeptide corsslinked tetrapeptide (A2pm->D-ala) (middle of chain) ⇌ two linked disacharide tetrapeptide murein units (uncrosslinked, middle of chain)  (cytosol)
   Genes: PGJOII_03435

131. 7-methyl-3-oxo-octanoyl-ACP:NADP+ oxidoreductase (rxn05389_c0), EC 1.1.1.0
   NADPH + H+ + 7-methyl-3-oxo-octanoyl-ACP ⇌ NADP + 7-methyl-3-hydroxy-octanoyl-ACP  (cytosol)
   Genes: PGJOII_01485

132. 7-methyl-3-hydroxy-octanoyl-ACP hydro-lyase (rxn05390_c0), EC 4.2.1.0
   7-methyl-3-hydroxy-octanoyl-ACP ⇌ H2O + 7-methyl-trans-oct-2-enoyl-ACP  (cytosol)
   Genes: PGJOII_06710

133. 7-methyl-trans-oct-2-enoyl-ACP:NAD+ oxidoreductase (A-specific) (rxn05440_c0), EC 1.3.1.0
   NADH + H+ + 7-methyl-trans-oct-2-enoyl-ACP → NAD + 7-methyl-octanoyl-ACP  (cytosol)
   Genes: PGJOII_00170

134. aminopeptidase (rxn12643_c0), EC 3.4.13.18
   H2O + Ala-Leu → L-Alanine + L-Leucine  (cytosol)
   Genes: PGJOII_01810 or PGJOII_12915

135. FACOAL170(anteiso) (rxn05251_c0), EC 6.2.1.3
   ATP + CoA + fa12 → PPi + AMP + fa12coa  (cytosol)
   Genes: PGJOII_00065 or PGJOII_02900 or PGJOII_04445 or PGJOII_09355 or PGJOII_11335

136. 14-methyl-3-oxo-pentadecanoyl-ACP:NADP+ oxidoreductase (rxn05430_c0), EC 1.1.1.0
   NADPH + H+ + 14-methyl-3-oxo-pentadecanoyl-ACP ⇌ NADP + 14-methyl-3-hydroxy-pentadecanoyl-ACP  (cytosol)
   Genes: PGJOII_01485

137. polyphosphate kinase (rxn09176_c0), EC 2.7.4.1
   ATP + Phosphate ⇌ ADP + PPi  (cytosol)
   Genes: PGJOII_16910

138. dTDP-6-deoxy-L-mannose:NADP+ 4-oxidoreductase (rxn03269_c0), EC 1.1.1.133
   NADP + GDP-L-rhamnose ⇌ NADPH + H+ + GDP-4-oxo-L-rhamnose  (cytosol)
   Genes: PGJOII_07490

139. 6-methyl-3-oxo-octanoyl-ACP:NADP+ oxidoreductase (rxn05364_c0), EC 1.1.1.0
   NADPH + H+ + 6-methyl-3-oxo-octanoyl-ACP ⇌ NADP + 6-methyl-3-hydroxy-octanoyl-ACP  (cytosol)
   Genes: PGJOII_01485

140. phosphatidylglycerol phosphate phosphatase (n-C18:0) (rxn09106_c0), EC 3.1.3.27
   H2O + Phosphatidylglycerophosphate dioctadecanoyl → Phosphate + H+ + Phosphatidylglycerol dioctadecanoyl  (cytosol)
   Genes: PGJOII_08040

141. phosphatidylglycerol phosphate phosphatase (n-C14:1) (rxn09103_c0), EC 3.1.3.27
   H2O + Phosphatidylglycerophosphate ditetradec-7-enoyl → Phosphate + H+ + Phosphatidylglycerol ditetradec-7-enoyl  (cytosol)
   Genes: PGJOII_08040

142. isoheptadecanoyl-Phosphatidylglycerophosphate phosphohydrolase (rxn10265_c0), EC 3.1.3.27
   H2O + Diisoheptadecanoylphosphatidylglycerophosphate → Phosphate + H+ + Diisoheptadecanoylphosphatidylglycerol  (cytosol)
   Genes: PGJOII_08040

143. 12-methyl-3-oxo-tetra-decanoyl-ACP:NADP+ oxidoreductase (rxn05376_c0), EC 1.1.1.0
   NADPH + H+ + 12-methyl-3-oxo-tetra-decanoyl-ACP ⇌ NADP + 12-methyl-3-hydroxy-tetra-decanoyl-ACP  (cytosol)
   Genes: PGJOII_01485

144. isohexadecanoyl-Diacylglycerol kinase (rxn10258_c0), EC 2.7.1.107
   ATP + 1,2-Diisohexadecanoyl-sn-glycerol → ADP + 1,2-diisohexadecanoyl-sn-glycerol 3-phosphate  (cytosol)
   Genes: PGJOII_11400

145. isohexadecanoyl-phosphatidate cytidylyltransferase (rxn10225_c0), EC 2.7.7.41
   CTP + 1,2-diisohexadecanoyl-sn-glycerol 3-phosphate → PPi + H+ + CDP-1,2-diisohexadecanoylglycerol  (cytosol)
   Genes: PGJOII_00575

146. diacylglycerol kinase (n-C18:0) (rxn08299_c0), EC 2.7.1.107
   ATP + 1,2-Diacyl-sn-glycerol dioctadecanoyl → ADP + 1,2-dioctadecanoyl-sn-glycerol 3-phosphate  (cytosol)
   Genes: PGJOII_11400

147. CDP-diacylglycerol synthetase (n-C18:0) (rxn08311_c0), EC 2.7.7.41
   CTP + 1,2-dioctadecanoyl-sn-glycerol 3-phosphate → PPi + H+ + CDP-1,2-dioctadecanoylglycerol  (cytosol)
   Genes: PGJOII_00575

148. 14-methyl-3-oxo-hexa-decanoyl-ACP:NADP+ oxidoreductase (rxn05380_c0), EC 1.1.1.0
   NADPH + H+ + 14-methyl-3-oxo-hexa-decanoyl-ACP ⇌ NADP + 14-methyl-3-hydroxy-hexa-decanoyl-ACP  (cytosol)
   Genes: PGJOII_01485

149. 14-methyl-3-hydroxy-hexa-decanoyl-ACP hydro-lyase (rxn05381_c0), EC 4.2.1.0
   14-methyl-3-hydroxy-hexa-decanoyl-ACP ⇌ H2O + 14-methyl-trans-hexa-dec-2-enoyl-ACP  (cytosol)
   Genes: PGJOII_06710

150. 14-methyl-trans-hexa-dec-2-enoyl-ACP:NAD+ oxidoreductase (A-specific) (rxn05438_c0), EC 1.3.1.0
   NADH + H+ + 14-methyl-trans-hexa-dec-2-enoyl-ACP → NAD + 14-methyl-hexa-decanoyl-ACP  (cytosol)
   Genes: PGJOII_00170

151. Adenosine 3',5'-bisphosphate 3'-phosphohydrolase (rxn00137_c0), EC 3.1.3.7
   H2O + Adenosine 3-5-bisphosphate → Phosphate + AMP  (cytosol)
   Genes: PGJOII_08560 or PGJOII_06580

152. NADH:hydrogen-peroxide oxidoreductase (rxn00066_c0), EC 1.11.1.1
   NADH + H2O2 + H+ → 2 H2O + NAD  (cytosol)
   Genes: PGJOII_03755 and PGJOII_03750 and PGJOII_03750

153. fatty-acid--CoA ligase (hexadecenoate), peroxisomal (rxn09450_c0)
   ATP + CoA + hexadecenoate → PPi + AMP + Hexadecenoyl-CoA  (cytosol)
   Genes: PGJOII_00065 or PGJOII_02900 or PGJOII_04445 or PGJOII_09355 or PGJOII_11335

154. 1-Deoxy-D-xylulose kinase (rxn08380_c0), EC 2.7.1.-
   ATP + 1-Deoxy-D-xylulose → ADP + H+ + 1-deoxy-D-xylulose5-phosphate  (cytosol)
   Genes: PGJOII_12040

155. 11-methyl-3-oxo-dodecanoyl-ACP:NADP+ oxidoreductase (rxn05397_c0), EC 1.1.1.0
   NADPH + H+ + 11-methyl-3-oxo-dodecanoyl-ACP ⇌ NADP + 11-methyl-3-hydroxy-dodecanoyl-ACP  (cytosol)
   Genes: PGJOII_01485

156. 11-methyl-3-hydroxy-dodecanoyl-ACP hydro-lyase (rxn05398_c0), EC 4.2.1.0
   11-methyl-3-hydroxy-dodecanoyl-ACP ⇌ H2O + 11-methyl-trans-dodec-2-enoyl-ACP  (cytosol)
   Genes: PGJOII_06710

157. 11-methyl-trans-dodec-2-enoyl-ACP:NAD+ oxidoreductase (A-specific) (rxn05442_c0), EC 1.3.1.0
   NADH + H+ + 11-methyl-trans-dodec-2-enoyl-ACP → NAD + 11-methyl-dodecanoyl-ACP  (cytosol)
   Genes: PGJOII_00170

158. 15-methyl-3-oxo-hexa-decanoyl-ACP:NADP+ oxidoreductase (rxn05405_c0), EC 1.1.1.0
   NADPH + H+ + 15-methyl-3-oxo-hexa-decanoyl-ACP ⇌ NADP + 15-methyl-3-hydroxy-hexa-decanoyl-ACP  (cytosol)
   Genes: PGJOII_01485

159. 15-methyl-3-hydroxy-hexa-decanoyl-ACP hydro-lyase (rxn05406_c0), EC 4.2.1.0
   15-methyl-3-hydroxy-hexa-decanoyl-ACP ⇌ H2O + 15-methyl-trans-hexa-dec-2-enoyl-ACP  (cytosol)
   Genes: PGJOII_06710

160. 15-methyl-trans-hexa-dec-2-enoyl-ACP:NAD+ oxidoreductase (A-specific) (rxn05444_c0), EC 1.3.1.0
   NADH + H+ + 15-methyl-trans-hexa-dec-2-enoyl-ACP → NAD + 15-methyl-hexa-decanoyl-ACP  (cytosol)
   Genes: PGJOII_00170

161. 1-octadec-7-enoyl-sn-glycerol 3-phosphate O-acyltransferase (n-C18:1) (rxn08089_c0), EC 2.3.1.51
   H+ + Octadecenoyl-ACP + 1-octadec-11-enoyl-sn-glycerol 3-phosphate → ACP + 1,2-dioctadec-11-enoyl-sn-glycerol 3-phosphate  (cytosol)
   Genes: PGJOII_08180

162. anteisopentadecanoyl-Phosphatidylglycerophosphate phosphohydrolase (rxn10269_c0), EC 3.1.3.27
   H2O + Dianteisopentadecanoylphosphatidylglycerophosphate → Phosphate + H+ + Dianteisopentadecanoylphosphatidylglycerol  (cytosol)
   Genes: PGJOII_08040

163. isoheptadecanoyl-Diacylglycerol kinase (rxn10253_c0), EC 2.7.1.107
   ATP + 1,2-Diisoheptadecanoyl-sn-glycerol ⇌ ADP + 1,2-diisoheptadecanoyl-sn-glycerol 3-phosphate  (cytosol)
   Genes: PGJOII_11400

164. isoheptadecanoyl-phosphatidate cytidylyltransferase (rxn10220_c0), EC 2.7.7.41
   CTP + 1,2-diisoheptadecanoyl-sn-glycerol 3-phosphate → PPi + H+ + CDP-1,2-diisoheptadecanoylglycerol  (cytosol)
   Genes: PGJOII_00575

165. 3-hydroxyacyl-[acyl-carrier-protein] dehydratase (n-C18:0) (rxn07979_c0), EC 4.2.1.61
   R-3-Hydroxyoctadecanoyl-acyl-carrierprotein- ⇌ H2O + trans-octadec-2-enoyl-[acyl-carrier protein]  (cytosol)
   Genes: PGJOII_06710

166. enoyl-[acyl-carrier-protein] reductase (NADH) (n-C18:0) (rxn08396_c0), EC 1.3.1.9
   NADH + H+ + trans-octadec-2-enoyl-[acyl-carrier protein] ⇌ NAD + Octadecanoyl-ACP  (cytosol)
   Genes: PGJOII_00170

167. anteisoheptadecanoyl-Phosphatidylglycerophosphate phosphohydrolase (rxn10266_c0), EC 3.1.3.27
   H2O + Dianteisoheptadecanoylphosphatidylglycerophosphate → Phosphate + H+ + Dianteisoheptadecanoylphosphatidylglycerol  (cytosol)
   Genes: PGJOII_08040

168. teichuronic acid (n=45), unlinked, GalNAc-GlcA repeated (rxn09996_c0)
   45 UDPglucuronate + 45 UDP-N-acetyl-D-galactosamine ⇌ 45 UDP + 45 UMP + teichuronic acid (GlcA + GalNac, 45 repeating unit)  (cytosol)
   Genes: PGJOII_10980

169. 2-Acetolactate methylmutase (rxn02187_c0), EC 5.4.99.3
   ALCTT ⇌ 2-Oxo-3-hydroxyisovalerate  (cytosol)
   Genes: PGJOII_17120

170. phosphatidylglycerol phosphate phosphatase (n-C14:0) (rxn09102_c0), EC 3.1.3.27
   H2O + Phosphatidylglycerophosphate ditetradecanoyl → Phosphate + H+ + Phosphatidylglycerol ditetradecanoyl  (cytosol)
   Genes: PGJOII_08040

171. 3-Oxooctodecanoyl-ACP:malonyl-[acyl-carrier-protein] C-acyltransferase (decarboxylating) (rxn05460_c0), EC 2.3.1.0
   hexadecanoyl-acp + Malonyl-acyl-carrierprotein- → CO2 + ACP + 3-Oxooctodecanoyl-ACP  (cytosol)
   Genes: PGJOII_03990

172. 3-Hydroxyoctodecanoyl-ACP:NADP+ oxidoreductase (rxn05461_c0), EC 1.1.1.0
   NADPH + H+ + 3-Oxooctodecanoyl-ACP ⇌ NADP + 3-Hydroxyoctodecanoyl-ACP  (cytosol)
   Genes: PGJOII_01485 or PGJOII_01485 or PGJOII_15305

173. trans-Octodec-2-enoyl-ACP hydro-lyase (rxn05462_c0), EC 4.2.1.0
   3-Hydroxyoctodecanoyl-ACP ⇌ H2O + trans-Octodec-2-enoyl-ACP  (cytosol)
   Genes: PGJOII_06710

174. trans-Octodec-2-enoyl-ACP:NAD+ oxidoreductase (A-specific) (rxn05464_c0), EC 1.3.1.0
   NADH + H+ + trans-Octodec-2-enoyl-ACP → NAD + Octodecanoyl-ACP  (cytosol)
   Genes: PGJOII_00170

175. isopentadecanoyl-lipoteichoic acid synthesis (n=24), linked, N-acetylglucosamine substituted (rxn10313_c0), EC 2.7.8.-
   24 UDP-N-acetylglucosamine + Isopentadecanoyllipoteichoic acid (n=24), linked, unsubstituted ⇌ 24 UDP + Isopentadecanoyllipoteichoic acid (n=24), linked, N-acetyl-D-glucosamine  (cytosol)
   Genes: PGJOII_13110 or PGJOII_16400

176. anteisopentadecanoyl-Diacylglycerol kinase (rxn10257_c0), EC 2.7.1.107
   ATP + 1,2-Dianteisopentadecanoyl-sn-glycerol ⇌ ADP + 1,2-dianteisopentadecanoyl-sn-glycerol 3-phosphate  (cytosol)
   Genes: PGJOII_11400

177. anteisopentadecanoyl-phosphatidate cytidylyltransferase (rxn10224_c0), EC 2.7.7.41
   CTP + 1,2-dianteisopentadecanoyl-sn-glycerol 3-phosphate → PPi + H+ + CDP-1,2-dianteisopentadecanoylglycerol  (cytosol)
   Genes: PGJOII_00575

178. 9-methyl-3-oxo-decanoyl-ACP:NADP+ oxidoreductase (rxn05393_c0), EC 1.1.1.0
   NADPH + H+ + 9-methyl-3-oxo-decanoyl-ACP ⇌ NADP + 9-methyl-3-hydroxy-decanoyl-ACP  (cytosol)
   Genes: PGJOII_01485

179. DNA synthesis (rxn05294_c0)
   0.516638 dATP + 0.516638 dCTP + 0.516638 dGTP + 0.516638 TTP → DNA + 2.06655 PPi  (cytosol)
   Genes: PGJOII_00950 and PGJOII_05620 and PGJOII_04250 and PGJOII_00005 and PGJOII_11675 and PGJOII_01370 and (PGJOII_06440 or PGJOII_13005 or PGJOII_13405 or PGJOII_15530 or PGJOII_16495 or PGJOII_16565) and PGJOII_08080 and PGJOII_02060 and PGJOII_00765 and PGJOII_11590 and (PGJOII_02395 or PGJOII_13265) and PGJOII_06440 and PGJOII_09970

180. FACOAL140(ISO) (rxn05247_c0), EC 6.2.1.3
   ATP + CoA + fa1 → PPi + AMP + fa1coa  (cytosol)
   Genes: PGJOII_00065 or PGJOII_02900 or PGJOII_04445 or PGJOII_09355 or PGJOII_11335

181. phosphatidylglycerol phosphate phosphatase (n-C14:0) (rxn09101_c0), EC 3.1.3.27
   H2O + Phosphatidylglycerophosphate didodecanoyl → Phosphate + H+ + Phosphatidylglycerol didodecanoyl  (cytosol)
   Genes: PGJOII_08040

182. isotetradecanoyl-Phosphatidylglycerophosphate phosphohydrolase (rxn10267_c0), EC 3.1.3.27
   H2O + Diisotetradecanoylphosphatidylglycerophosphate → Phosphate + H+ + Diisotetradecanoylphosphatidylglycerol  (cytosol)
   Genes: PGJOII_08040

183. 9-methyl-trans-dec-2-enoyl-ACP:NAD+ oxidoreductase (A-specific) (rxn05441_c0), EC 1.3.1.0
   NADH + H+ + 9-methyl-trans-dec-2-enoyl-ACP → NAD + 9-methyl-decanoyl-ACP  (cytosol)
   Genes: PGJOII_00170

184. PPTT (rxn03892_c0), EC 2.5.1.-, 2.5.1.33
   Isopentenyldiphosphate + pendp → PPi + H+ + all-trans-Hexaprenyl diphosphate  (cytosol)
   Genes: PGJOII_03675

185. trans-hexaprenyltranstransferase (rxn03891_c0), EC 2.5.1.-, 2.5.1.30
   Isopentenyldiphosphate + all-trans-Hexaprenyl diphosphate → PPi + H+ + all-trans-Heptaprenyl diphosphate  (cytosol)
   Genes: PGJOII_03675

186. rxn12008 (rxn12008_c0), EC 2.5.1.-
   Isopentenyldiphosphate + all-trans-Heptaprenyl diphosphate → PPi + H+ + Farnesylfarnesylgeraniol  (cytosol)
   Genes: PGJOII_03675

187. 4-methyl-trans-pent-2-enoyl-ACP:NAD+ oxidoreductase (A-specific) (rxn05445_c0), EC 1.3.1.0
   NADH + H+ + 4-methyl-trans-pent-2-enoyl-ACP → NAD + 4-methyl-pentanoyl-ACP  (cytosol)
   Genes: PGJOII_00170

188. 12-methyl-trans-tridec-2-enoyl-ACP:NAD+ oxidoreductase (A-specific) (rxn05449_c0), EC 1.3.1.0
   NADH + H+ + 12-methyl-trans-tridec-2-enoyl-ACP → NAD + 12-methyl-tridecanoyl-ACP  (cytosol)
   Genes: PGJOII_00170

189. FACOAL170(ISO) (rxn05252_c0), EC 6.2.1.3
   ATP + CoA + fa11 → PPi + AMP + fa11coa  (cytosol)
   Genes: PGJOII_00065 or PGJOII_02900 or PGJOII_04445 or PGJOII_09355 or PGJOII_11335

190. stearoyl-lipoteichoic acid synthesis (n=24), linked, N-acetylglucosamine substituted (rxn10309_c0), EC 2.7.8.-
   24 UDP-N-acetylglucosamine + Stearoyllipoteichoic acid (n=24), linked, unsubstituted ⇌ 24 UDP + Stearoyllipoteichoic acid (n=24), linked, N-acetyl-D-glucosamine  (cytosol)
   Genes: PGJOII_13110 or PGJOII_16400

191. FACOAL150(ISO) (rxn05249_c0), EC 6.2.1.3
   ATP + CoA + fa3 → PPi + AMP + fa3coa  (cytosol)
   Genes: PGJOII_00065 or PGJOII_02900 or PGJOII_04445 or PGJOII_09355 or PGJOII_11335

192. Dihydrolipoamide:NAD+ oxidoreductase (rxn01241_c0), EC 1.8.1.4
   NAD + Dihydrolipoamide ⇌ NADH + H+ + Lipoamide  (cytosol)
   Genes: PGJOII_03440 or PGJOII_10285 or PGJOII_10290 or PGJOII_16950

193. isohexadecanoyl-lipoteichoic acid synthesis (n=24), linked, N-acetylglucosamine substituted (rxn10315_c0), EC 2.7.8.-
   24 UDP-N-acetylglucosamine + Isohexadecanoyllipoteichoic acid (n=24), linked, unsubstituted ⇌ 24 UDP + Isohexadecanoyllipoteichoic acid (n=24), linked, N-acetyl-D-glucosamine  (cytosol)
   Genes: PGJOII_13110 or PGJOII_16400

194. murein D,D-endopeptidase (murein4px4px4p) (periplasm) (rxn08898_c0)
   H2O + three disacharide linked murein units (tetrapeptide crosslinked tetrapeptide (A2pm->D-ala) & tetrapeptide corsslinked tetrapeptide (A2pm->D-ala)) (middle of chain) ⇌ three disacharide linked murein units (tetrapeptide crosslinked tetrapeptide (A2pm->D-ala), one uncrosslinked tetrapaptide) (middle of chain)  (cytosol)
   Genes: PGJOII_03435

195. 3-(indol-3-yl)pyruvate:ferredoxin oxidoreductase (decarboxylating,CoA-indole-acetylating) (rxn07193_c0), EC 1.2.7.8
   CoA + Indolepyruvate + Oxidizedferredoxin ⇌ CO2 + S-2-(Indol-3-yl)acetyl-CoA + Reducedferredoxin  (cytosol)
   Genes: PGJOII_08645 and PGJOII_08640

196. diacylglycerol kinase (n-C12:0) (rxn08294_c0), EC 2.7.1.107
   ATP + 1,2-Diacyl-sn-glycerol didodecanoyl → ADP + 1,2-didodecanoyl-sn-glycerol 3-phosphate  (cytosol)
   Genes: PGJOII_11400

197. CDP-diacylglycerol synthetase (n-C12:0) (rxn08306_c0), EC 2.7.7.41
   CTP + 1,2-didodecanoyl-sn-glycerol 3-phosphate → PPi + H+ + CDP-1,2-didodecanoylglycerol  (cytosol)
   Genes: PGJOII_00575

198. 6-methyl-3-oxo-heptanoyl-ACP:NADP+ oxidoreductase (rxn05414_c0), EC 1.1.1.0
   NADPH + H+ + 6-methyl-3-oxo-heptanoyl-ACP ⇌ NADP + 6-methyl-3-hydroxy-heptanoyl-ACP  (cytosol)
   Genes: PGJOII_01485

199. 8-methyl-trans-non-2-enoyl-ACP:NAD+ oxidoreductase (A-specific) (rxn05447_c0), EC 1.3.1.0
   NADH + H+ + 8-methyl-trans-non-2-enoyl-ACP → NAD + 8-methyl-nonanoyl-ACP  (cytosol)
   Genes: PGJOII_00170

200. Undecaprenyl-diphospho-N-acetylmuramoyl-(N-acetylglucosamine)- (rxn03409_c0), EC 6.3.1.2
   ATP + NH3 + Undecaprenyl-diphospho-N-acetylmuramoyl--N-acetylglucosamine-L-ala-D-glu-meso-2-6-diaminopimeloyl-D-ala-D-ala → ADP + Phosphate + H+ + Undecaprenyl-diphospho-N-acetylmuramoyl-(N-acetylglucosamine)-L-alanyl-D-glutaminyl-meso-2,6-diaminopimeloyl-D-alanyl-D-alanine  (cytosol)
   Genes: PGJOII_15765

201. mRNA synthesis (rxn05295_c0)
   0.400316 CTP + 0.645033 GTP + 0.432248 UTP + 0.524271 ATP → mRNA + 2.00187 PPi  (cytosol)
   Genes: (PGJOII_01950 or PGJOII_01955) and PGJOII_03305 and PGJOII_01780 and PGJOII_10115 and PGJOII_04125 and PGJOII_16920 and PGJOII_03245 and PGJOII_03985

202. 3-hydroxyacyl-[acyl-carrier-protein] dehydratase (n-C14:1) (rxn07977_c0), EC 4.2.1.61
   (R)-3-hydroxy-cis-myristol-7-eoyl-[acyl-carrier protein] ⇌ H2O + trans-3-cis-7-myristoleoyl-[acyl-carrier protein]  (cytosol)
   Genes: PGJOII_06710

203. 8-methyl-3-oxo-decanoyl-ACP:NADP+ oxidoreductase (rxn05368_c0), EC 1.1.1.0
   NADPH + H+ + 8-methyl-3-oxo-decanoyl-ACP ⇌ NADP + 8-methyl-3-hydroxy-decanoyl-ACP  (cytosol)
   Genes: PGJOII_01485

204. 4-methyl-3-oxo-hexanoyl-ACP:NADP+ oxidoreductase (rxn05360_c0), EC 1.1.1.0
   NADPH + H+ + 4-methyl-3-oxo-hexanoyl-ACP ⇌ NADP + 4-methyl-3-hydroxy-hexanoyl-ACP  (cytosol)
   Genes: PGJOII_01485

205. 4-methyl-3-hydroxy-hexanoyl-ACP hydro-lyase (rxn05361_c0), EC 4.2.1.0
   4-methyl-3-hydroxy-hexanoyl-ACP ⇌ H2O + 4-methyl-trans-hex-2-enoyl-ACP  (cytosol)
   Genes: PGJOII_06710

206. 4-methyl-trans-hex-2-enoyl-ACP:NAD+ oxidoreductase (A-specific) (rxn05433_c0), EC 1.3.1.0
   NADH + H+ + 4-methyl-trans-hex-2-enoyl-ACP → NAD + 4-methyl-hexanoyl-ACP  (cytosol)
   Genes: PGJOII_00170

207. phosphatidylglycerol phosphate phosphatase (n-C16:0) (rxn09104_c0), EC 3.1.3.27
   H2O + Phosphatidylglycerophosphate dihexadecanoyl → Phosphate + H+ + Phosphatidylglycerol dihexadecanoyl  (cytosol)
   Genes: PGJOII_08040

208. phosphatidylglycerol phosphate phosphatase (n-C18:1) (rxn09107_c0), EC 3.1.3.27
   H2O + Phosphatidylglycerophosphate dioctadec-11-enoyl → Phosphate + H+ + Phosphatidylglycerol dioctadec-11-enoyl  (cytosol)
   Genes: PGJOII_08040

209. myristoyl-lipoteichoic acid synthesis (n=24), linked, N-acetylglucosamine substituted (rxn10308_c0), EC 2.7.8.-
   24 UDP-N-acetylglucosamine + Myristoyllipoteichoic acid (n=24), linked, unsubstituted ⇌ 24 UDP + Myristoyllipoteichoic acid (n=24), linked, N-acetyl-D-glucosamine  (cytosol)
   Genes: PGJOII_13110 or PGJOII_16400

210. protein-dithiol:NADP+ oxidoreductase (rxn06526_c0), EC 1.8.1.8
   NADP + Protein dithiol ⇌ NADPH + H+ + Protein disulfide  (cytosol)
   Genes: PGJOII_07930

211. Cystathionine L-homocysteine-lyase (deaminating) (rxn00950_c0), EC 4.4.1.8
   H2O + Cystathionine → NH3 + Pyruvate + Homocysteine  (cytosol)
   Genes: PGJOII_06670

212. UTP:pyruvate 2-O-phosphotransferase (rxn00460_c0), EC 2.7.1.40
   Pyruvate + UTP → UDP + Phosphoenolpyruvate + H+  (cytosol)
   Genes: PGJOII_02935

213. CTP:pyruvate 2-O-phosphotransferase (rxn00411_c0), EC 2.7.1.40
   Pyruvate + CTP → Phosphoenolpyruvate + H+ + CDP  (cytosol)
   Genes: PGJOII_02935

214. isopentadecanoyl-Phosphatidylglycerophosphate phosphohydrolase (rxn10268_c0), EC 3.1.3.27
   H2O + Diisopentadecanoylphosphatidylglycerophosphate → Phosphate + H+ + Diisopentadecanoylphosphatidylglycerol  (cytosol)
   Genes: PGJOII_08040

215. 4-amino-2-methyl-5-phosphomethylpyrimidine synthetase (rxn08131_c0)
   H2O + NAD + AIR ⇌ NADH + 2 Formate + 4 H+ + 4-Amino-5-phosphomethyl-2-methylpyrimidine  (cytosol)
   Genes: PGJOII_12075

216. Cobalt-precorrin-2 C(20)-methyltransferase (rxn04046_c0), EC 2.1.1.151
   S-Adenosyl-L-methionine + 2 H+ + Cobalt-precorrin 2 ⇌ S-Adenosyl-homocysteine + Cobalt-precorrin 3  (cytosol)
   Genes: PGJOII_10270

217. isotetradecanoyl-Diacylglycerol kinase (rxn10255_c0), EC 2.7.1.107
   ATP + 1,2-Diisotetradecanoyl-sn-glycerol ⇌ ADP + 1,2-diisotetradecanoyl-sn-glycerol 3-phosphate  (cytosol)
   Genes: PGJOII_11400

218. isotetradecanoyl-phosphatidate cytidylyltransferase (rxn10222_c0), EC 2.7.7.41
   CTP + 1,2-diisotetradecanoyl-sn-glycerol 3-phosphate → PPi + H+ + CDP-1,2-diisotetradecanoylglycerol  (cytosol)
   Genes: PGJOII_00575

219. 10-methyl-3-oxo-dodecanoyl-ACP:NADP+ oxidoreductase (rxn05372_c0), EC 1.1.1.0
   NADPH + H+ + 10-methyl-3-oxo-dodecanoyl-ACP ⇌ NADP + 10-methyl-3-hydroxy-dodecanoyl-ACP  (cytosol)
   Genes: PGJOII_01485

220. 10-methyl-3-hydroxy-dodecanoyl-ACP hydro-lyase (rxn05373_c0), EC 4.2.1.0
   10-methyl-3-hydroxy-dodecanoyl-ACP ⇌ H2O + 10-methyl-trans-dodec-2-enoyl-ACP  (cytosol)
   Genes: PGJOII_06710

221. 10-methyl-trans-dodec-2-enoyl-ACP:NAD+ oxidoreductase (A-specific) (rxn05436_c0), EC 1.3.1.0
   NADH + H+ + 10-methyl-trans-dodec-2-enoyl-ACP → NAD + 10-methyl-dodecanoyl-ACP  (cytosol)
   Genes: PGJOII_00170

222. 12-methyl-3-oxo-tridecanoyl-ACP:NADP+ oxidoreductase (rxn05426_c0), EC 1.1.1.0
   NADPH + H+ + 12-methyl-3-oxo-tridecanoyl-ACP ⇌ NADP + 12-methyl-3-hydroxy-tridecanoyl-ACP  (cytosol)
   Genes: PGJOII_01485

223. isotetradecanoyl-lipoteichoic acid synthesis (n=24), linked, N-acetylglucosamine substituted (rxn10312_c0), EC 2.7.8.-
   24 UDP-N-acetylglucosamine + Isotetradecanoyllipoteichoic acid (n=24), linked, unsubstituted ⇌ 24 UDP + Isotetradecanoyllipoteichoic acid (n=24), linked, N-acetyl-D-glucosamine  (cytosol)
   Genes: PGJOII_13110 or PGJOII_16400

224. polyphosphate kinase (rxn00104_c0), EC 2.7.4.1
   ATP + PPi + H+ ⇌ ADP + Triphosphate  (cytosol)
   Genes: PGJOII_16910

225. adenylate kinase (Inorganic triphosphate) (rxn10052_c0)
   AMP + Triphosphate ⇌ ADP + PPi  (cytosol)
   Genes: PGJOII_06810

226. [c0] (rxn42230_c0), EC 2.5.1.17
   2 ATP + Reduced-Flavoproteins + 2 Cbi(II) ⇌ 3 H+ + 2 Triphosphate + 2 Adenosyl cobinamide + Oxidized-Flavoproteins  (cytosol)
   Genes: PGJOII_02085 or PGJOII_10370 or PGJOII_10370

227. fatty-acid--CoA ligase (octadecenoate) (rxn09448_c0)
   ATP + CoA + octadecenoate → PPi + AMP + Octadecenoyl-CoA  (cytosol)
   Genes: PGJOII_00065 or PGJOII_02900 or PGJOII_04445 or PGJOII_09355 or PGJOII_11335

228. Nucleoside triphosphate pyrophosphorylase (dttp) (rxn09014_c0), EC 3.6.1.-
   H2O + TTP → PPi + 2 H+ + dTMP  (cytosol)
   Genes: PGJOII_07230

229. diacylglycerol kinase (n-C14:0) (rxn08295_c0), EC 2.7.1.107
   ATP + 1,2-Diacyl-sn-glycerol ditetradecanoyl → ADP + 1,2-ditetradecanoyl-sn-glycerol 3-phosphate  (cytosol)
   Genes: PGJOII_11400

230. 4-(phosphonooxy)threonine:NAD oxidoreductase (rxn11663_c0), EC 1.1.1.262
   NAD + 4-(Phosphonooxy)-threonine → NADH + CO2 + 3-Amino-2-oxopropyl phosphate  (cytosol)
   Genes: PGJOII_07310

231. diacylglycerol kinase (n-C16:1) (rxn08298_c0), EC 2.7.1.107
   ATP + 1,2-Diacyl-sn-glycerol dihexadec-9-enoyl → ADP + 1,2-dihexadec-9-enoyl-sn-glycerol 3-phosphate  (cytosol)
   Genes: PGJOII_11400

232. CDP-diacylglycerol synthetase (n-C16:1) (rxn08310_c0), EC 2.7.7.41
   CTP + 1,2-dihexadec-9-enoyl-sn-glycerol 3-phosphate → PPi + H+ + CDP-1,2-dihexadec-9-enoylglycerol  (cytosol)
   Genes: PGJOII_00575

233. quinol:coenzyme-F420 oxidoreductase (rxn40330_c0), EC 1.1.98.4
   Coenzyme F420 + Reduced quinone ⇌ Reduced coenzyme F420 + C15602  (cytosol)
   Genes: PGJOII_09290

234. trans,trans,cis-geranylgeranyl-diphosphate:isopentenyl-diphosphategeranylgeranylcistransferase (rxn14061_c0), EC 2.5.1.-, 2.5.1.31
   Isopentenyldiphosphate + trans,trans,cis-Geranylgeranyl diphosphate → PPi + H+ + ditrans,dicis-Pentaprenyl diphosphate  (cytosol)
   Genes: PGJOII_05005

235. ditrans,dicis-pentaprenyl-diphosphate:isopentenyl-diphosphatepentaprenylcistransferase (rxn14333_c0), EC 2.5.1.-, 2.5.1.31
   Isopentenyldiphosphate + ditrans,dicis-Pentaprenyl diphosphate → PPi + H+ + ditrans,tricis-Hexaprenyl diphosphate  (cytosol)
   Genes: PGJOII_05005

236. ditrans,tricis-hexaprenyl-diphosphate:isopentenyl-diphosphatehexaprenylcistransferase (rxn14334_c0), EC 2.5.1.-, 2.5.1.31
   Isopentenyldiphosphate + ditrans,tricis-Hexaprenyl diphosphate → PPi + H+ + ditrans,tetracis-Heptaprenyl diphosphate  (cytosol)
   Genes: PGJOII_05005

237. ditrans,tetracis-heptaprenyl-diphosphate:isopentenyl-diphosphateheptaprenylcistransferase (rxn14040_c0), EC 2.5.1.-, 2.5.1.31
   Isopentenyldiphosphate + ditrans,tetracis-Heptaprenyl diphosphate → PPi + H+ + ditrans,pentacis-Octaprenyl diphosphate  (cytosol)
   Genes: PGJOII_05005

238. ditrans,pentacis-octaprenyl-diphosphate:isopentenyl-diphosphateoctaprenylcistransferase (rxn14011_c0), EC 2.5.1.-, 2.5.1.31
   Isopentenyldiphosphate + ditrans,pentacis-Octaprenyl diphosphate → PPi + H+ + ditrans,hexacis-Nonaprenyl diphosphate  (cytosol)
   Genes: PGJOII_05005

239. ditrans,hexacis-nonaprenyl-diphosphate:isopentenyl-diphosphatenonaprenylcistransferase (rxn13957_c0), EC 2.5.1.-, 2.5.1.31
   Isopentenyldiphosphate + ditrans,hexacis-Nonaprenyl diphosphate → PPi + H+ + all trans Decaprenyl diphosphate  (cytosol)
   Genes: PGJOII_05005

240. di-trans,poly-cis-decaprenyl-diphosphate:isopentenyl-diphosphate undecaprenylcistransferase (rxn05030_c0), EC 2.5.1.-, 2.5.1.31
   Isopentenyldiphosphate + all trans Decaprenyl diphosphate → PPi + H+ + Bactoprenyl diphosphate  (cytosol)
   Genes: PGJOII_05005

241. rxn04132 (rxn04132_c0)
   H2O + 5-Hydroxyisourate → CO2 + H+ + (R)-Allantoin  (cytosol)

242. ATP aminohydrolase (rxn00064_c0), EC 3.5.4.18
   H2O + ATP + H+ → NH3 + ITP  (cytosol)

243. rxn04133 (rxn04133_c0)
   H2O + 5-Hydroxyisourate → CO2 + H+ + Allantoin  (cytosol)

244. RXN-13329 (rxn23589_c0)
   NH3 + Glyoxalate → H2O + Iminoglycine  (cytosol)

245. enterobactin Fe(III) binding (spontaneous) (rxn08502_e0)
   Enterobactin + fe3 ⇌ Fe-enterochlin  (extracellular)

246. 2C-methyl-D-erythritol 2,4 cyclodiphosphate dehydratase (rxn05293_c0)
   NADH + H+ + 2-C-methyl-D-erythritol2-4-cyclodiphosphate → H2O + NAD + 1-Hydroxy-2-methyl-2-butenyl 4-diphosphate  (cytosol)

247. NCAIR synthetase and NCAIR mutase (rxn05229_c0)
   ATP + H2CO3 + AIR → ADP + Phosphate + H+ + 5'-Phosphoribosyl-4-carboxy-5-aminoimidazole  (cytosol)

248. sulfoethylcysteine synthase (rxn10598_c0)
   NADH + H+ + 2-(sulfomethyl)thiazolidine-4-carboxylic acid → NAD + sulfoethylcysteine  (cytosol)

249. (1R,2S)-1-hydroxybutane-1,2,4-tricarboxylate:NAD+ oxidoreductase (decarboxylating) (rxn03324_c0), EC 1.1.1.155, 1.1.1.87
   Homoisocitrate + NAD → Oxaloglutarate + NADH + H+  (cytosol)

250. (1R,2S)-1-hydroxybutane-1,2,4-tricarboxylate:NAD+ oxidoreductase (decarboxylating) (rxn01420_c0), EC 1.1.1.87
   H+ + Oxaloglutarate → CO2 + 2-Oxoadipate  (cytosol)

251. 7,8-didemethyl-8-hydroxy-5-deazariboflavin synthetase (rxn10499_c0)
   H2O + 2 NADP + p-hydroxyphenylpyruvate + 4--1-D-Ribitylamino-5-aminouracil → 7,8-didemethyl-8-hydroxy-5-deazariboflavin + 2 NADPH + NH3 + 2 H+ + Oxalate  (cytosol)

252. alpha-ketosubmerate:CoA ligase (rxn10436_c0)
   Glycerate + Pimeloyl-CoA → 2-oxooctanedioic acid + H2O + Acetyl-CoA  (cytosol)

253. Spermidine acetyltransferase (N8) (rxn09265_c0), EC 2.3.1.57
   Acetyl-CoA + Spermidine → CoA + H+ + N8-Acetylspermidine  (cytosol)
   Genes: PGJOII_12785

254. Acetyl-CoA:maltose O-acetyltransferase (rxn01133_c0), EC 2.3.1.79
   Acetyl-CoA + Maltose → CoA + Acetyl-maltose  (cytosol)
   Genes: PGJOII_05815 or PGJOII_09800

255. alpha-ketosubmerate decarboxylase (rxn10437_c0)
   H+ + 2-oxooctanedioic acid → CO2 + 7-oxoheptanoic acid  (cytosol)

256. 2-phospho-L-lactate synthase (rxn10420_c0)
   GTP + L-Lactate → GDP + H+ + 2-phospho-L-lactate  (cytosol)

257. LPPG synthetase (rxn10567_c0)
   2-phospho-L-lactate + GTP → lactyl-(2)-diphospho-(5')-guanosine + PPi  (cytosol)

258. Thiosulfate:ferricytochrome-c oxidoreductase (rxn00023_c0), EC 1.8.2.2
   2 H+ + 2 Cytochrome c2+ + Tetrathionate → 2 Cytochrome c3+ + 2 H2S2O3  (cytosol)